A KEGG organism pathway
Organism: Alteromonas macleodii Balearic Sea AD45 (Prokaryotes > Bacteria > other Gammaproteobacteria > Alteromonas)
Projected from a reference pathway through KEGG orthologs, so not all of it need apply to this organism.

Reaction sequence 1:
1. GDP-mannose => GDP-4-dehydro-6-deoxy-D-mannose. GDP-mannose <=> GDP-4-dehydro-6-deoxy-D-mannose + H2O (R00888, EC 4.2.1.47). Catalysed by GDPmannose 4,6-dehydratase: AMBAS45_04975.
2. GDP-4-dehydro-6-deoxy-D-mannose => GDP-L-fucose. GDP-L-fucose + NADP+ <=> GDP-4-dehydro-6-deoxy-D-mannose + NADPH + H+ (R05692, EC 1.1.1.271). Catalysed by GDP-L-fucose synthase: AMBAS45_04980.

Reaction sequence 2 (genes listed for only part of it):
1. D-Mannose => D-Mannose 6-phosphate. Reaction R01326. No gene is listed for this step.
2. D-Mannose 6-phosphate <=> D-Mannose 1-phosphate (R01818, EC 5.4.2.8). Catalysed by phosphomannomutase: AMBAS45_09620, AMBAS45_17155.
3. D-Mannose 1-phosphate => GDP-mannose. GTP + D-Mannose 1-phosphate <=> Diphosphate + GDP-mannose (R00885, EC 2.7.7.13). Catalysed by mannose-1-phosphate guanylyltransferase: AMBAS45_07850, AMBAS45_17150.

Further reactions:
* D-Fructose => D-Fructose 6-phosphate. ATP + D-Fructose <=> ADP + D-Fructose 6-phosphate (R00760, EC 2.7.1.4). Catalysed by fructokinase: AMBAS45_18115.
* D-Fructose 6-phosphate => D-Fructose 1,6-bisphosphate. ATP + D-Fructose 6-phosphate <=> ADP + D-Fructose 1,6-bisphosphate (R00756, EC 2.7.1.11). Catalysed by 6-phosphofructokinase 1: AMBAS45_09875.
* D-Fructose 1,6-bisphosphate => D-Fructose 6-phosphate. D-Fructose 1,6-bisphosphate + H2O <=> D-Fructose 6-phosphate + Orthophosphate (R00762, EC 3.1.3.11). Catalysed by fructose-1,6-bisphosphatase I: AMBAS45_00835.
* D-Fructose 1,6-bisphosphate <=> D-Glyceraldehyde 3-phosphate. D-Fructose 1,6-bisphosphate <=> Glycerone phosphate + D-Glyceraldehyde 3-phosphate (R01068, EC 4.1.2.13). Catalysed by fructose-bisphosphate aldolase, class I: AMBAS45_03980.
* D-Glyceraldehyde 3-phosphate <=> Glycerone phosphate (R01015, EC 5.3.1.1). Catalysed by triosephosphate isomerase (TIM): AMBAS45_09280.
* D-Fructose 1-phosphate <=> Glycerone phosphate + D-Glyceraldehyde (R02568, EC 4.1.2.13). Catalysed by fructose-bisphosphate aldolase, class I: AMBAS45_03980.
* 2-(alpha-D-Mannosyl)-3-phosphoglycerate => 2-O-(alpha-D-Mannosyl)-D-glycerate. 2-(alpha-D-Mannosyl)-3-phosphoglycerate + H2O <=> 2-O-(alpha-D-Mannosyl)-D-glycerate + Orthophosphate (R05790, EC 3.1.3.70). Catalysed by mannosyl-3-phosphoglycerate phosphatase: AMBAS45_10720.
* Mannitol <=> D-Fructose. Mannitol + NAD+ <=> D-Fructose + NADH + H+ (R00868, EC 1.1.1.67). Catalysed by mannitol 2-dehydrogenase: AMBAS45_08620.

Other genes on the map:
* AMBAS45_03855: N-acylglucosamine 2-epimerase [K29027; EC 5.3.1.7]

The pathway described above: Fructose and mannose metabolism - Alteromonas macleodii Balearic Sea AD45
KEGG pathway amb00051
Class: Metabolism > Carbohydrate metabolism

Modules complete in this genome:
* GDP-L-Fuc biosynthesis, GDP-Man => GDP-L-Fuc (M01016)
